Cofactor and Prosthetic Group Biosynthesis in an organism or community that the file does not name
Subsystem of iNS937 (AdrianoSilva19/Lipid_GEM), a genome-scale metabolic model of an organism or community that the file does not name. It holds 14 reactions and 16 genes.

reaction | equation | compartment | EC | gene rule | PMID
SFGTHi: S-Formylglutathione hydralase | Formate + Reduced glutathione + 2 H+ → H2O + S-Formylglutathione | cytoplasm | 3.1.2.12 | evm.model.NODE_3346_length_11455_cov_33.826363.1 | -
NPHS: Naphthoate synthase | CoA + 1,4-Dihydroxy-2-naphthoate → O-Succinylbenzoyl-CoA | cytoplasm | 4.1.3.36 | NSV4U006159.m.23951 | -
DMQMT: 3-Dimethylubiquinonol 3-methyltransferase | S-Adenosyl-L-homocysteine + H+ + Ubiquinol-8 → S-Adenosyl-L-methionine + 2-Octaprenyl-3-methyl-5-hydroxy-6-methoxy-1,4-benzoquinol | cytoplasm | 2.1.1.64 | NSV4U000146.m.14109 | -
BTS4: Biotin synthase | S-Adenosyl-L-methionine + Dethiobiotin + Sulfur → H+ + L-Methionine + Biotin + 5'-Deoxyadenosine | cytoplasm | 2.8.1.6 | NSV4U000754.m.15382 or evm.model.NODE_8032_length_56989_cov_34.383003.1 | -
CPPPGO2: Oxygen Independent coproporphyrinogen-III oxidase | 2 CO2 + 2 L-Methionine + 2 5'-Deoxyadenosine + Protoporphyrinogen IX → 2 S-Adenosyl-L-methionine + Coproporphyrinogen III | cytoplasm | 1.3.98.3, 1.3.99.22 | - | -
OHPHM: 2-octaprenyl-6-hydroxyphenol methylase | S-Adenosyl-L-homocysteine + H+ + 2-Octaprenyl-6-methoxyphenol → S-Adenosyl-L-methionine + 2-Octaprenyl-6-hydroxyphenol | cytoplasm | 2.1.1.222 | NSV4U000146.m.14109 | -
HBZOPT: Hydroxybenzoate octaprenyltransferase | Diphosphate + 3-Octaprenyl-4-hydroxybenzoate → 4-Hydroxybenzoate + All-trans-Octaprenyl diphosphate | cytoplasm | 2.5.1.39 | NSV4U003542.m.20109 | -
AOXSr: 8-amino-7-oxononanoate synthase | CO2 + CoA + 8-Amino-7-oxononanoate ⇌ L-Alanine + H+ + Pimeloyl-CoA | cytoplasm | 2.3.1.47 | evm.model.NODE_2080_length_84521_cov_33.951492.18 | -
CBLAT: Cob(I)alamin adenosyltransferase | Adenosylcobalamin + Inorganic triphosphate ⇌ ATP + H+ + Cob(I)alamin | cytoplasm | 2.5.1.17 | NSV4U008250.m.26683 | -
CPH4S: 6-carboxy-5,6,7,8-tetrahydropterin synthase | Acetaldehyde + Inorganic triphosphate + 6-carboxy-5,6,7,8-tetrahydropterin → 2-Amino-4-hydroxy-6-(erythro-1,2,3-trihydroxypropyl)dihydropteridinetriphosphate + H2O | cytoplasm | 4.1.2.50 | - | -
DNTPPA: dihydroneopterin-triphosphate-pyrophosphatase | 2-Amino-4-hydroxy-6-(erythro-1,2,3-trihydroxypropyl)dihydropteridinetriphosphate + H2O → Diphosphate + Dihydroneopterin phosphate | cytoplasm | 3.6.1.67 | NSV4U004055.m.20920 or NSV4U006275.m.24093 or NSV4U008033.m.26392 or NSV4U008567.m.27117 or NSV4U015683.m.33962 or evm.model.NODE_2480_length_85397_cov_42.408234.8 or evm.model.NODE_5324_length_27440_cov_36.029118.7 or evm.model.NODE_804_length_52970_cov_34.062695.1 | -
DNMPPA: dihydroneopterin-monophosphate-dephosphorylase | H2O + Dihydroneopterin phosphate → Phosphate + 2-Amino-4-hydroxy-6-(D-erythro-1,2,3-trihydroxypropyl)-7,8-dihydropteridine | cytoplasm | 3.6.1, 3.6.1.- | NSV4U004055.m.20920 or NSV4U006275.m.24093 or NSV4U008033.m.26392 or NSV4U008567.m.27117 or NSV4U015683.m.33962 or evm.model.NODE_2480_length_85397_cov_42.408234.8 or evm.model.NODE_5324_length_27440_cov_36.029118.7 or evm.model.NODE_804_length_52970_cov_34.062695.1 | -
DHNPAr: dihydroneopterin-aldolase | 2-Amino-4-hydroxy-6-(D-erythro-1,2,3-trihydroxypropyl)-7,8-dihydropteridine → 2-Amino-4-hydroxy-6-hydroxymethyl-7,8-dihydropteridine + Glycolaldehyde | cytoplasm | - | - | -
CHORHC: transport of chrorismate | chorismate [H] → chorismate [cytoplasm] | several | - | - | -